One subsystem of Results_151012_glucose_0.25_iMM904_NADcorrected_1127_FTHFLm (tlawrence3/Tasmanian-Devil), a genome-scale metabolic model of Saccharomyces cerevisiae S288C: 21 reactions and 17 genes.
The model file names no subsystems; reactions are grouped by the subsystem or pathway that their identifiers have in BiGG, VMH, KEGG or MetaCyc, so a group may be only a fragment of its pathway.

reaction | equation | compartment | EC | gene rule | PMID
3 Methyl 2 oxobutanoate decarboxylase | 3 Methyl 2 oxobutanoate + H → 2_methylpropanal + CO2 | cytosol | 4.1.1.72 | PDC5 [YLR134W] or PDC1 [YLR044C] or (PDC6 [YGR087C] and PDC6 [YGR087C]) | -
Aldehyde dehydrogenase  isobutyl alcohol  NAD | 2_methylpropanal + H + Nicotinamide adenine dinucleotide reduced → isobutyl_alcohol + NAD+ | cytosol | 1.1.1.1 | ADH4 [YGL256W] or ADH5 [YBR145W] or SFA1 [YDL168W] or ADH1 [YOL086C] or ADH2 [YMR303C] | -
Alcohol Acetyltransferase  isobutyl alcohol | Acetyl_CoA + isobutyl_alcohol → Coenzyme_A + isobutyl_acetate | cytosol | - | ATF1 [YOR377W] or ATF2 [YGR177C] | -
Isobutyl acetate hydrolyzing esterase | H2O + isobutyl_acetate → Acetate + H + isobutyl_alcohol | cytosol | 3.1 | IAH1 [YOR126C] | -
3 Methyl 2 oxopentanoate decarboxylase | S 3 Methyl 2 oxopentanoate + H → 2_methylbutyraldehyde + CO2 | cytosol | 4.1.1.72 | PDC1 [YLR044C] or THI3 [YDL080C] or PDC5 [YLR134W] or PDC6 [YGR087C] or ARO10 [YDR380W] | -
Aldehyde dehydrogenase  2 methylbutanol  NAD | 2_methylbutyraldehyde + H + Nicotinamide adenine dinucleotide reduced → 2 methyl 1 butanol + NAD+ | cytosol | 1.1.1.1, 1.1.1.2 | ADH5 [YBR145W] or ADH2 [YMR303C] or SFA1 [YDL168W] or ADH4 [YGL256W] or ADH1 [YOL086C] | -
Alcohol Acetyltransferase  2 methylbutanol | 2 methyl 1 butanol + Acetyl_CoA → 2 methylbutyl acetate + Coenzyme_A | cytosol | - | ATF1 [YOR377W] or ATF2 [YGR177C] | -
Aldehyde dehydrogenase  2 methylbutanol  NADP | 2_methylbutyraldehyde + H + Nicotinamide adenine dinucleotide phosphate reduced → 2 methyl 1 butanol + NADP+ | cytosol | 1.1.1.2, 1.1.1.21 | YPR1 [YDR368W] or ADH6 [YMR318C] or CSG2 [YBR036C] | -
Aldehyde dehydrogenase  2 methylbutanol  NAD   mitochondrial | 2_methylbutyraldehyde + H + Nicotinamide adenine dinucleotide reduced → 2 methyl 1 butanol + NAD+ | mitochondrion | 1.1.1.1, 1.1.1.2 | ADH3 [YMR083W] | -
Aldehyde dehydrogenase  isobutyl alcohol  NAD   mitochondrial | 2_methylpropanal + H + Nicotinamide adenine dinucleotide reduced → isobutyl_alcohol + NAD+ | mitochondrion | 1.1.1.1 | ADH3 [YMR083W] | -
Aldehyde dehydrogenase  isoamyl alcohol  NAD | 3_Methylbutanal + H + Nicotinamide adenine dinucleotide reduced → Isoamyl_alcohol + NAD+ | cytosol | 1.1.1.1, 1.1.1.265 | SFA1 [YDL168W] or ADH4 [YGL256W] or ADH2 [YMR303C] or ADH1 [YOL086C] or ADH5 [YBR145W] | -
Alcohol Acetyltransferase  isoamyl alcohol | Acetyl_CoA + Isoamyl_alcohol → Coenzyme_A + isoamyl_acetate | cytosol | 2.3.1.84 | ATF1 [YOR377W] or ATF2 [YGR177C] | -
Isoamyl acetate hydrolyzing esterase | H2O + isoamyl_acetate → Acetate + H + Isoamyl_alcohol | cytosol | 3.1 | IAH1 [YOR126C] | -
Aldehyde dehydrogenase  isoamyl alcohol  NAD   mitochondrial | 3_Methylbutanal + H + Nicotinamide adenine dinucleotide reduced → Isoamyl_alcohol + NAD+ | mitochondrion | 1.1.1.1, 1.1.1.265 | ADH3 [YMR083W] | -
Aldehyde dehydrogenase  2 phenylethanol  NAD | H + Nicotinamide adenine dinucleotide reduced + Phenylacetaldehyde → 2_phenylethanol + NAD+ | cytosol | 1.1.1.1, 1.1.1.90 | ADH4 [YGL256W] or ADH2 [YMR303C] or SFA1 [YDL168W] or ADH1 [YOL086C] or ADH5 [YBR145W] | -
Alcohol Acetyltransferase  Phenylethanol alcohol | 2_phenylethanol + Acetyl_CoA → Coenzyme_A + Phenethyl_acetate | cytosol | 2.3.1.224 | ATF1 [YOR377W] or ATF2 [YGR177C] | -
Aldehyde dehydrogenase  2 phenylethanol  NAD   mitochondrial | H + Nicotinamide adenine dinucleotide reduced + Phenylacetaldehyde → 2_phenylethanol + NAD+ | mitochondrion | 1.1.1.1, 1.1.1.90 | ADH3 [YMR083W] | -
Aldehyde dehydrogenase  tryptophol  NAD | H + Indole 3 acetaldehyde + Nicotinamide adenine dinucleotide reduced → Indole 3 ethanol + NAD+ | cytosol | 1.1.1.190 | ADH4 [YGL256W] or SFA1 [YDL168W] or ADH2 [YMR303C] or ADH5 [YBR145W] or ADH1 [YOL086C] | -
Aldehyde dehydrogenase  tryptophol  NAD   mitochondrial | H + Indole 3 acetaldehyde + Nicotinamide adenine dinucleotide reduced → Indole 3 ethanol + NAD+ | mitochondrion | 1.1.1.190 | ADH3 [YMR083W] | -
Ethyl acetate hydrolyzing esterase | Acetic_ester + H2O → Acetate + Ethanol + H | cytosol | - | IAH1 [YOR126C] | -
Alcohol Acetyltransferase  ethanol | Acetyl_CoA + Ethanol → Acetic_ester + Coenzyme_A | cytosol | - | ATF1 [YOR377W] or ATF2 [YGR177C] | -

Genes: PDC5, PDC1, PDC6, THI3, ARO10, IAH1, ADH5, ADH2, SFA1, ADH4, ADH1, ADH3, YPR1, ADH6, CSG2, ATF1, ATF2

Subsystem: Complex Alcohol Metabolism